A KEGG organism pathway
Organism: Polynucleobacter sp. TUM22923 (Prokaryotes > Bacteria > Betaproteobacteria > Polynucleobacter)
Projected from a reference pathway through KEGG orthologs, so not all of it need apply to this organism.
Only part of this genome's gene assignments is listed here.

Interactions and regulation (reference wiring, genes placed by orthology)
- Key: -> activation, -| inhibition, => induced expression, =| repressed expression, --- binding, -+- dissociation, ..> indirect effect, -/- lost interaction, ... state change.
- moaD --- TUM22923_16910 [moeB]
- moaD -> moaE
- iscS -> TUM22923_16910 [moeB]

Genes
- mnmA (TUM22923_15300): tRNA-uridine 2-sulfurtransferase [K00566; EC 2.8.1.13]
- moaE (TUM22923_11930): molybdopterin synthase catalytic subunit [K03635; EC 2.8.1.12]
- moaD (TUM22923_11940): sulfur-carrier protein [K03636]
- moaC (TUM22923_15540): cyclic pyranopterin monophosphate synthase [K03637; EC 4.6.1.17]
- moaA (TUM22923_12460): GTP 3',8-cyclase [K03639; EC 4.1.99.22]
- mogA (TUM22923_12570): molybdopterin adenylyltransferase [K03831; EC 2.7.7.75]
- iscS (TUM22923_11750): cysteine desulfurase [K04487; EC 2.8.1.7]
- TUM22923_16910: molybdopterin biosynthesis protein MoeB [K21029; EC 2.7.7.80]

The pathway described above: Sulfur relay system - Polynucleobacter sp. TUM22923
KEGG pathway polt04122
Class: Genetic Information Processing > Folding, sorting and degradation
